# Cardiolipin Biosynthesis CL(20:5(5Z,8Z,11Z,14Z,17Z)/18:1(9Z)/22:5(7Z,10Z,13Z,16Z,19Z)/18:4(6Z,9Z,12Z,15Z)) (SMP0321572)

Organism: Mus musculus
Category: Metabolite Pathway / Metabolic

## Description
Cardiolipin (CL) is an important component of the inner mitochondrial membrane where it constitutes about 20% of the total lipid composition. It is essential for the optimal function of numerous enzymes that are involved in mitochondrial energy metabolism (Wikipedia). Cardiolipin biosynthesis occurs mainly in the mitochondria, but there also exists an alternative synthesis route for CDP-diacylglycerol that takes place in the endoplasmic reticulum. This second route may supplement this pathway. All membrane-localized enzymes are coloured dark green in the image. First, dihydroxyacetone phosphate (or glycerone phosphate) from glycolysis is used by the cytosolic enzyme glycerol-3-phosphate dehydrogenase [NAD(+)] to synthesize sn-glycerol 3-phosphate. Second, the mitochondrial outer membrane enzyme glycerol-3-phosphate acyltransferase esterifies an acyl-group to the sn-1 position of sn-glycerol 3-phosphate to form 1-acyl-sn-glycerol 3-phosphate (lysophosphatidic acid or LPA). Third, the enzyme 1-acyl-sn-glycerol-3-phosphate acyltransferase converts LPA into phosphatidic acid (PA or 1,2-diacyl-sn-glycerol 3-phosphate) by esterifying an acyl-group to the sn-2 position of the glycerol backbone. PA is then transferred to the inner mitochondrial membrane to continue cardiolipin synthesis. Fourth, magnesium-dependent phosphatidate cytidylyltransferase catalyzes the conversion of PA into CDP-diacylglycerol. Fifth, CDP-diacylglycerol--glycerol-3-phosphate 3-phosphatidyltransferase synthesizes phosphatidylglycerophosphate (PGP). Sixth, phosphatidylglycerophosphatase and protein-tyrosine phosphatase dephosphorylates PGP to form phosphatidylglycerol (PG). Last, cardiolipin synthase catalyzes the synthesis of cardiolipin by transferring a phosphatidyl group from a second CDP-diacylglycerol to PG. It requires a divalent metal cation cofactor.

## References
PMID 3027100, PMID 3755721, PMID 3015943, PMID 1721057, PMID 16682971, PMID 16141072